# Pantothenate and CoA biosynthesis - Salmonella enterica subsp. enterica serovar Agona 24249
KEGG pathway sens00770
Organism: Salmonella enterica subsp. enterica serovar Agona 24249 (Prokaryotes > Bacteria > Enterobacteria > Salmonella)
Projected from a reference pathway through KEGG orthologs, so not all of it need apply to this organism.
Class: Metabolism > Metabolism of cofactors and vitamins

Pantothenate biosynthesis, valine/L-aspartate => pantothenate (module M00119, complete in this genome)
1. L-Valine <=> 3-Methyl-2-oxobutanoic acid. L-Valine + 2-Oxoglutarate <=> 3-Methyl-2-oxobutanoic acid + L-Glutamate (R01214, EC 2.6.1.42). Catalysed by branched-chain amino acid aminotransferase: Q786_19120.
2. 3-Methyl-2-oxobutanoic acid => 2-Dehydropantoate. 5,10-Methylenetetrahydrofolate + 3-Methyl-2-oxobutanoic acid + H2O <=> Tetrahydrofolate + 2-Dehydropantoate (R01226, EC 2.1.2.11). Catalysed by 3-methyl-2-oxobutanoate hydroxymethyltransferase: panB (Q786_00960).
3. 2-Dehydropantoate <=> (R)-Pantoate. (R)-Pantoate + NADP+ <=> 2-Dehydropantoate + NADPH + H+ (R02472, EC 1.1.1.169). Catalysed by 2-dehydropantoate 2-reductase: Q786_02135, Q786_12735.
4. New starting compound: L-Aspartate => beta-Alanine. L-Aspartate <=> beta-Alanine + CO2 (R00489, EC 4.1.1.11). Catalysed by aspartate 1-decarboxylase: Q786_00950.
5. (R)-Pantoate + beta-Alanine => Pantothenate. ATP + (R)-Pantoate + beta-Alanine <=> AMP + Diphosphate + Pantothenate (R02473, EC 6.3.2.1). Catalysed by pantoate--beta-alanine ligase: panC (Q786_00955).

Coenzyme A biosynthesis, pantothenate => CoA (module M00120, complete in this genome)
1. Pantothenate => D-4'-Phosphopantothenate. ATP + Pantothenate <=> ADP + D-4'-Phosphopantothenate (R03018, EC 2.7.1.33). Catalysed by type I pantothenate kinase: Q786_20290.
2. D-4'-Phosphopantothenate => (R)-4'-Phosphopantothenoyl-L-cysteine. CTP + D-4'-Phosphopantothenate + L-Cysteine <=> CMP + Diphosphate + (R)-4'-Phosphopantothenoyl-L-cysteine (R04231, EC 6.3.2.5). Catalysed by phosphopantothenoylcysteine decarboxylase / phosphopantothenate---cysteine ligase: Q786_18240.
3. (R)-4'-Phosphopantothenoyl-L-cysteine => Pantetheine 4'-phosphate. (R)-4'-Phosphopantothenoyl-L-cysteine <=> Pantetheine 4'-phosphate + CO2 (R03269, EC 4.1.1.36). Catalysed by phosphopantothenoylcysteine decarboxylase / phosphopantothenate---cysteine ligase: Q786_18240.
4. Pantetheine 4'-phosphate <=> Dephospho-CoA. ATP + Pantetheine 4'-phosphate <=> Diphosphate + Dephospho-CoA (R03035, EC 2.7.7.3). Catalysed by pantetheine-phosphate adenylyltransferase: coaD (Q786_18215).
5. Dephospho-CoA => CoA. ATP + Dephospho-CoA <=> ADP + CoA (R00130, EC 2.7.1.24). Catalysed by dephospho-CoA kinase: coaE (Q786_00710).

Further reactions
* Pantetheine 4'-phosphate <=> Dephospho-CoA. Dephospho-CoA + H2O <=> Pantetheine 4'-phosphate + AMP (R03036, EC 3.6.1.9). Catalysed by nucleoside triphosphate diphosphatase: mazG (Q786_14240).
* CoA + Apo-[acyl-carrier protein] => Acyl-carrier protein + Adenosine 3',5'-bisphosphate. CoA + Apo-[acyl-carrier protein] <=> Adenosine 3',5'-bisphosphate + Acyl-carrier protein (R01625, EC 2.7.8.7, 2.7.8.-). Catalysed by holo-[acyl-carrier protein] synthase: acpS (Q786_12755); 4'-phosphopantetheinyl transferase: Q786_17490.
* Acyl-carrier protein => Pantetheine 4'-phosphate + Apo-[acyl-carrier protein]. Acyl-carrier protein + H2O <=> Pantetheine 4'-phosphate + Apo-[acyl-carrier protein] (R01623, EC 3.1.4.14). Catalysed by acyl carrier protein phosphodiesterase: Q786_01985.
* Pyruvate => (S)-2-Acetolactate. (S)-2-Acetolactate + CO2 <=> 2 Pyruvate (R00226, EC 2.2.1.6). Catalysed by acetolactate synthase I/II/III large subunit: Q786_00580, Q786_18610, Q786_19110; acetolactate synthase I/III small subunit: ilvH (Q786_00585); acetolactate synthase II small subunit: ilvM (Q786_19115).
* (S)-2-Acetolactate => (R)-2,3-Dihydroxy-3-methylbutanoate. (R)-2,3-Dihydroxy-3-methylbutanoate + NADP+ <=> (S)-2-Acetolactate + NADPH + H+ (R04439, EC 1.1.1.86). Catalysed by ketol-acid reductoisomerase: Q786_19150.
* (R)-2,3-Dihydroxy-3-methylbutanoate => 3-Methyl-2-oxobutanoic acid. (R)-2,3-Dihydroxy-3-methylbutanoate <=> 3-Methyl-2-oxobutanoic acid + H2O (R04441, EC 4.2.1.9). Catalysed by dihydroxy-acid dehydratase: Q786_17230, Q786_19125.
* 5,6-Dihydrouracil <=> Uracil. 5,6-Dihydrouracil + NAD+ <=> Uracil + NADH + H+ (R00977, EC 1.3.1.1). Catalysed by dihydropyrimidine dehydrogenase (NAD+) subunit PreT: Q786_10850; dihydropyrimidine dehydrogenase (NAD+) subunit PreA: Q786_10855.
* Pantetheine => Pantetheine 4'-phosphate. ATP + Pantetheine <=> ADP + Pantetheine 4'-phosphate (R02971, EC 2.7.1.33). Catalysed by type I pantothenate kinase: Q786_20290.
* N-((R)-Pantothenoyl)-L-cysteine => (R)-4'-Phosphopantothenoyl-L-cysteine. ATP + N-((R)-Pantothenoyl)-L-cysteine <=> ADP + (R)-4'-Phosphopantothenoyl-L-cysteine (R04391, EC 2.7.1.33). Catalysed by type I pantothenate kinase: Q786_20290.

Compounds on the reference map, across all species
CoA; Pyruvate; L-Aspartate; Adenosine 3',5'-bisphosphate; L-Cysteine; beta-Alanine; Uracil; 3-Methyl-2-oxobutanoic acid; L-Valine; Acyl-carrier protein; 5,6-Dihydrouracil; (R)-Pantoate; Spermine; Pantetheine; Pantothenate; Dephospho-CoA; 2-Dehydropantoate; (R)-4-Dehydropantoate; (R)-3,3-Dimethylmalate; Pantetheine 4'-phosphate; 3-Ureidopropionate; D-4'-Phosphopantothenate; Apo-[acyl-carrier protein]; N-((R)-Pantothenoyl)-L-cysteine; (R)-2,3-Dihydroxy-3-methylbutanoate; (R)-4'-Phosphopantothenoyl-L-cysteine; 3-Aminopropanal; Pantothenol; (S)-2-Acetolactate; (R)-4-Phosphopantoate

Modules complete in this genome
* Valine/isoleucine biosynthesis, pyruvate => valine / 2-oxobutanoate => isoleucine (M00019)
* Pantothenate biosynthesis, valine/L-aspartate => pantothenate (M00119)
* Coenzyme A biosynthesis, pantothenate => CoA (M00120)

Related pathways
* Glycolysis / Gluconeogenesis; Pyrimidine metabolism; Alanine, aspartate and glutamate metabolism; Cysteine and methionine metabolism; Arginine and proline metabolism; beta-Alanine metabolism; Propanoate metabolism
